A KEGG organism pathway
Organism: Yersinia pestis PBM19 (Prokaryotes > Bacteria > Enterobacteria > Yersinia)
Genes are placed on KEGG's reference pathway by orthology. The organism may not use every step.

Reaction sequence 1
1. L-Arginine => N2-Succinyl-L-arginine. Succinyl-CoA + L-Arginine <=> CoA + N2-Succinyl-L-arginine (R00832, EC 2.3.1.109). Catalysed by arginine N-succinyltransferase: astA (CH59_3761).
2. N2-Succinyl-L-arginine => N2-Succinyl-L-ornithine. N2-Succinyl-L-arginine + 2 H2O <=> N2-Succinyl-L-ornithine + CO2 + 2 Ammonia (R04189, EC 3.5.3.23). Catalysed by succinylarginine dihydrolase: astB (CH59_3763).
3. N2-Succinyl-L-ornithine => N-Succinyl-L-glutamate 5-semialdehyde. N2-Succinyl-L-ornithine + 2-Oxoglutarate <=> N-Succinyl-L-glutamate 5-semialdehyde + L-Glutamate (R04217, EC 2.6.1.81). Catalysed by succinylornithine aminotransferase: astC (CH59_3760).
4. N-Succinyl-L-glutamate 5-semialdehyde => N-Succinyl-L-glutamate. N-Succinyl-L-glutamate 5-semialdehyde + NAD+ + H2O <=> N-Succinyl-L-glutamate + NADH + H+ (R05049, EC 1.2.1.71). Catalysed by succinylglutamic semialdehyde dehydrogenase: astD (CH59_3762).
5. N-Succinyl-L-glutamate => L-Glutamate. N-Succinyl-L-glutamate + H2O <=> L-Glutamate + Succinate (R00411, EC 3.5.1.96). Catalysed by succinylglutamate desuccinylase: astE (CH59_3764).

Reaction sequence 2
1. L-Glutamate => L-Glutamyl 5-phosphate. ATP + L-Glutamate <=> ADP + L-Glutamyl 5-phosphate (R00239, EC 2.7.2.11). Catalysed by glutamate 5-kinase: proB (CH59_2823).
2. L-Glutamyl 5-phosphate => L-Glutamate 5-semialdehyde. L-Glutamate 5-semialdehyde + Orthophosphate + NADP+ <=> L-Glutamyl 5-phosphate + NADPH + H+ (R03313, EC 1.2.1.41). Catalysed by glutamate-5-semialdehyde dehydrogenase: proA (CH59_2822).
3. L-Glutamate 5-semialdehyde <=> (S)-1-Pyrroline-5-carboxylate. L-Glutamate 5-semialdehyde <=> (S)-1-Pyrroline-5-carboxylate + H2O (R03314). Non-enzymatic.
4. (S)-1-Pyrroline-5-carboxylate <=> L-Proline. L-Proline + NADP+ <=> (S)-1-Pyrroline-5-carboxylate + NADPH + H+ (R01251, EC 1.5.1.2). Catalysed by pyrroline-5-carboxylate reductase: proC (CH59_924).

Reaction sequence 3
1. L-Proline => (S)-1-Pyrroline-5-carboxylate. L-Proline + Quinone <=> (S)-1-Pyrroline-5-carboxylate + Hydroquinone (R01253, EC 1.5.5.2). Catalysed by RHH-type transcriptional regulator, proline utilization regulon repressor / proline dehydrogenase / delta 1-pyrroline-5-carboxylate dehydrogenase: CH59_3315.
2. (S)-1-Pyrroline-5-carboxylate <=> L-Glutamate 5-semialdehyde. L-Glutamate 5-semialdehyde <=> (S)-1-Pyrroline-5-carboxylate + H2O (R03314). Non-enzymatic.
3. L-Glutamate 5-semialdehyde => L-Glutamate. L-Glutamate 5-semialdehyde + NADP+ + H2O <=> L-Glutamate + NADPH + H+ (R13148, EC 1.2.1.88). Catalysed by RHH-type transcriptional regulator, proline utilization regulon repressor / proline dehydrogenase / delta 1-pyrroline-5-carboxylate dehydrogenase: CH59_3315.

Reaction sequence 4 (genes listed for only part of it)
1. L-Arginine => Agmatine. L-Arginine <=> Agmatine + CO2 (R00566, EC 4.1.1.19). Catalysed by arginine decarboxylase: adiA (CH59_642); arginine decarboxylase: speA (CH59_937).
2. Agmatine => Putrescine. Reaction R01157. No gene is listed for this step.
3. New starting compound: S-Adenosyl-L-methionine => S-Adenosylmethioninamine. S-Adenosyl-L-methionine + H+ <=> S-Adenosylmethioninamine + CO2 (R00178, EC 4.1.1.50). Catalysed by S-adenosylmethionine decarboxylase: speD (CH59_2636).
4. S-Adenosylmethioninamine + Putrescine => Spermidine. S-Adenosylmethioninamine + Putrescine <=> 5'-Methylthioadenosine + Spermidine (R01920, EC 2.5.1.16). Catalysed by spermidine synthase: speE (CH59_2637).

Further reactions
* (S)-1-Pyrroline-5-carboxylate <=> L-Proline. L-Proline + NAD+ <=> (S)-1-Pyrroline-5-carboxylate + NADH + H+ (R01248, EC 1.5.1.2). Catalysed by pyrroline-5-carboxylate reductase: proC.
* L-Ornithine => Putrescine. L-Ornithine <=> Putrescine + CO2 (R00670, EC 4.1.1.17). Catalysed by ornithine decarboxylase: CH59_905.
* Agmatine => N-Carbamoylputrescine. Agmatine + H2O <=> N-Carbamoylputrescine + Ammonia (R01416, EC 3.5.3.12). Catalysed by agmatine deiminase: aguA (CH59_927).
* N-Carbamoylputrescine => Putrescine. N-Carbamoylputrescine + H2O <=> Putrescine + CO2 + Ammonia (R01152, EC 3.5.1.53). Catalysed by N-carbamoylputrescine amidase: aguB (CH59_928).
* Putrescine => N-Acetylputrescine. Acetyl-CoA + Putrescine <=> CoA + N-Acetylputrescine (R01154, EC 2.3.1.57). Catalysed by diamine N-acetyltransferase: speG (CH59_3241).
* Creatinine => N-Methylhydantoin. Creatinine + H2O <=> N-Methylhydantoin + Ammonia (R02922, EC 3.5.4.21). Catalysed by cytosine/creatinine deaminase: CH59_2254.
* L-Glutamate 5-semialdehyde => L-Glutamate. L-Glutamate 5-semialdehyde + NAD+ + H2O <=> L-Glutamate + NADH + H+ (R00245, EC 1.2.1.88). Catalysed by RHH-type transcriptional regulator, proline utilization regulon repressor / proline dehydrogenase / delta 1-pyrroline-5-carboxylate dehydrogenase: CH59_3315.
* (S)-1-Pyrroline-5-carboxylate => L-Glutamate. (S)-1-Pyrroline-5-carboxylate + NAD+ + 2 H2O <=> L-Glutamate + NADH + H+ (R00707, EC 1.2.1.88). Catalysed by RHH-type transcriptional regulator, proline utilization regulon repressor / proline dehydrogenase / delta 1-pyrroline-5-carboxylate dehydrogenase: CH59_3315.
* L-1-Pyrroline-3-hydroxy-5-carboxylate => Hydroxyproline. Hydroxyproline + NAD+ <=> L-1-Pyrroline-3-hydroxy-5-carboxylate + NADH + H+ (R03291, EC 1.5.1.2). Catalysed by pyrroline-5-carboxylate reductase: proC.
* L-1-Pyrroline-3-hydroxy-5-carboxylate => Hydroxyproline. Hydroxyproline + NADP+ <=> L-1-Pyrroline-3-hydroxy-5-carboxylate + NADPH + H+ (R03293, EC 1.5.1.2). Catalysed by pyrroline-5-carboxylate reductase: proC.
* L-4-Hydroxyglutamate semialdehyde => L-erythro-4-Hydroxyglutamate. L-erythro-4-Hydroxyglutamate + NADH + H+ <=> L-4-Hydroxyglutamate semialdehyde + NAD+ + H2O (R05051, EC 1.2.1.88). Catalysed by RHH-type transcriptional regulator, proline utilization regulon repressor / proline dehydrogenase / delta 1-pyrroline-5-carboxylate dehydrogenase: CH59_3315.
* L-erythro-4-Hydroxyglutamate => (4R)-4-Hydroxy-2-oxoglutarate. L-erythro-4-Hydroxyglutamate + 2-Oxoglutarate <=> (4R)-4-Hydroxy-2-oxoglutarate + L-Glutamate (R05052, EC 2.6.1.1). Catalysed by aspartate aminotransferase: aspC (CH59_430).
* L-1-Pyrroline-3-hydroxy-5-carboxylate => L-erythro-4-Hydroxyglutamate. L-1-Pyrroline-3-hydroxy-5-carboxylate + NAD+ + 2 H2O <=> L-erythro-4-Hydroxyglutamate + NADH + H+ (R04444, EC 1.2.1.88). Catalysed by RHH-type transcriptional regulator, proline utilization regulon repressor / proline dehydrogenase / delta 1-pyrroline-5-carboxylate dehydrogenase: CH59_3315.
* L-1-Pyrroline-3-hydroxy-5-carboxylate => L-erythro-4-Hydroxyglutamate. L-1-Pyrroline-3-hydroxy-5-carboxylate + NADP+ + 2 H2O <=> L-erythro-4-Hydroxyglutamate + NADPH + H+ (R04445, EC 1.2.1.88). Catalysed by RHH-type transcriptional regulator, proline utilization regulon repressor / proline dehydrogenase / delta 1-pyrroline-5-carboxylate dehydrogenase: CH59_3315.
* Peptide => L-Proline. Peptide + H2O <=> L-Proline + Peptide (R00135, EC 3.4.11.5). Catalysed by proline iminopeptidase: pip (CH59_3386).

Name of this pathway: Arginine and proline metabolism - Yersinia pestis PBM19
KEGG pathway ypw00330
Class: Metabolism > Amino acid metabolism

Modules complete in this genome
* Proline biosynthesis, glutamate => proline (M00015)
* Arginine succinyltransferase pathway, arginine => glutamate (M00879)
* Proline degradation, proline => glutamate (M00970)
